Zm_model_may_06_anaerobic_GF_2026_isobutanol (nnguyen3/Zmobilis-OptKnock): Glycolysis/Gluconeogenesis
Organism: Zymomonas mobilis subsp. mobilis ZM4 = ATCC 31821
19 reactions and 18 genes.

1. Fructose-bisphosphatase, EC 3.1.3.11
   D-Fructose 1,6-bisphosphate + H2O => Phosphate + D-Fructose 6-phosphate  (cytosol)
   Genes: ZMO1_ZMO0482

2. Glucose-6-phosphate isomerase, EC 5.3.1.9
   D-Glucose 6-phosphate <=> D-Fructose 6-phosphate  (cytosol)
   Genes: ZMO1_ZMO1212

3. Enolase, EC 4.2.1.11
   D-Glycerate 2-phosphate <=> Phosphoenolpyruvate + H2O  (cytosol)
   Genes: ZMO1_ZMO1608

4. Pyruvate kinase, EC 2.7.1.40
   Phosphoenolpyruvate + H+ + ADP => ATP + Pyruvate  (cytosol)
   Genes: ZMO1_ZMO0152

5. Phosphoenolpyruvate synthase, EC 2.7.9.2
   ATP + H2O + Pyruvate => Phosphoenolpyruvate + 2 H+ + Phosphate + AMP  (cytosol)
   Genes: ZMO1_ZMO1651

6. Pyruvate dehydrogenase, EC 1.2.1, 1.2.1.51, 1.2.4.1
   NAD+ + Pyruvate + CoA => Acetyl-CoA + NADH + CO2  (cytosol)
   Genes: ZMO1_ZMO0512 and ZMO1_ZMO1605 and ZMO1_ZMO1606 and ZMO1_ZMO0510

7. Fructose-bisphosphate aldolase, EC 4.1.2.13
   D-Fructose 1,6-bisphosphate <=> Dihydroxyacetone phosphate + Glyceraldehyde 3-phosphate  (cytosol)
   Genes: ZMO1_ZMO0179

8. Triose-phosphate isomerase, EC 5.3.1.1
   Dihydroxyacetone phosphate <=> Glyceraldehyde 3-phosphate  (cytosol)
   Genes: ZMO1_ZMO0465

9. Glyceraldehyde-3-phosphate dehydrogenase, EC 1.2.1.12, 1.2.1.59
   NAD+ + Glyceraldehyde 3-phosphate + Phosphate <=> 3-Phospho-D-glyceroyl phosphate + H+ + NADH  (cytosol)
   Genes: ZMO1_ZMO0177

10. Phosphoglycerate kinase, EC 2.7.2.3
   3-Phospho-D-glycerate + ATP <=> 3-Phospho-D-glyceroyl phosphate + ADP  (cytosol)
   Genes: ZMO1_ZMO0178

11. Phosphoglycerate mutase, EC 5.4.2.1, 5.4.2.11, 5.4.2.12
   D-Glycerate 2-phosphate <=> 3-Phospho-D-glycerate  (cytosol)
   Genes: ZMO1_ZMO1240

12. Glucose-1-phosphatase, EC 3.1.3.10
   H2O + D-Glucose 1-phosphate => D-Glucose + Phosphate  (periplasm)

13. Glucose-1-phosphate adenylyltransferase, EC 2.7.7.27
   H+ + ATP + D-Glucose 1-phosphate => ADPglucose + Diphosphate  (cytosol)
   Genes: ZMO1_ZMO1100 or ZMO1_ZMO1767

14. Glycogen synthase (ADPGlc), EC 2.4.1.21
   ADPglucose => H+ + ADP + Glycogen  (cytosol)

15. Glycogen phosphorylase
   Phosphate + Glycogen => D-Glucose 1-phosphate  (cytosol)

16. Glucose-1-phosphatase, EC 3.1.3.10
   D-Glucose 1-phosphate + H2O => Phosphate + D-Glucose  (cytosol)
   Genes: ZMO1_ZMO0061

17. Hexokinase (D-glucose:ATP), EC 2.7.1.1, 2.7.1.2
   D-Glucose + ATP => H+ + ADP + D-Glucose 6-phosphate  (cytosol)
   Genes: ZMO1_ZMO0369

18. 1,4-alpha-glucan branching enzyme (glycogen -> bglycogen), EC 2.4.1.18
   Glycogen => Branching glycogen  (cytosol)

19. Glycogen debranching enzyme (bglycogen -> glycogen), EC 2.4.1.18
   Branching glycogen => Glycogen  (cytosol)

Genes: ZMO1_ZMO0482, ZMO1_ZMO1100, ZMO1_ZMO1767, ZMO1_ZMO0152, ZMO1_ZMO0061, ZMO1_ZMO1608, ZMO1_ZMO0179, ZMO1_ZMO1651, ZMO1_ZMO1212, ZMO1_ZMO0178, ZMO1_ZMO0177, ZMO1_ZMO0369, ZMO1_ZMO0512, ZMO1_ZMO1605, ZMO1_ZMO1606, ZMO1_ZMO0510, ZMO1_ZMO1240, ZMO1_ZMO0465